A KEGG organism pathway
Organism: Dehalococcoides mccartyi CG4 (Prokaryotes > Bacteria > Chloroflexota > Dehalococcoides)
Derived from the reference map by orthology, which does not show that the pathway is active here.

[Reaction sequence 1 (genes listed for only part of it)]
1. Malonyl-[acyl-carrier protein] => Malonyl-[acp] methyl ester. Reaction R09543. No gene is listed for this step.
2. Malonyl-[acp] methyl ester => 3-Ketoglutaryl-[acp] methyl ester. Malonyl-[acp] methyl ester + Malonyl-[acyl-carrier protein] <=> 3-Ketoglutaryl-[acp] methyl ester + CO2 + Acyl-carrier protein (R10115, EC 2.3.1.179). Catalysed by 3-oxoacyl-[acyl-carrier-protein] synthase II: X793_04545.
3. 3-Ketoglutaryl-[acp] methyl ester => 3-Hydroxyglutaryl-[acp] methyl ester. 3-Ketoglutaryl-[acp] methyl ester + NADPH + H+ <=> 3-Hydroxyglutaryl-[acp] methyl ester + NADP+ (R10116, EC 1.1.1.100). Catalysed by 3-oxoacyl-[acyl-carrier protein] reductase: X793_05840.
4. 3-Hydroxyglutaryl-[acp] methyl ester => Enoylglutaryl-[acp] methyl ester. Reaction R10117. No gene is listed for this step.
5. Enoylglutaryl-[acp] methyl ester => Glutaryl-[acp] methyl ester. Enoylglutaryl-[acp] methyl ester + NADPH + H+ <=> Glutaryl-[acp] methyl ester + NADP+ (R10118, EC 1.3.1.10). Catalysed by enoyl-[acyl-carrier protein] reductase I: X793_05815.
6. Glutaryl-[acp] methyl ester => 3-Ketopimeloyl-[acp] methyl ester. Glutaryl-[acp] methyl ester + Malonyl-[acyl-carrier protein] <=> 3-Ketopimeloyl-[acp] methyl ester + CO2 + Acyl-carrier protein (R10119, EC 2.3.1.179). Catalysed by 3-oxoacyl-[acyl-carrier-protein] synthase II: X793_04545.
7. 3-Ketopimeloyl-[acp] methyl ester => 3-Hydroxypimeloyl-[acp] methyl ester. 3-Ketopimeloyl-[acp] methyl ester + NADPH + H+ <=> 3-Hydroxypimeloyl-[acp] methyl ester + NADP+ (R10120, EC 1.1.1.100). Catalysed by 3-oxoacyl-[acyl-carrier protein] reductase: X793_05840.
8. 3-Hydroxypimeloyl-[acp] methyl ester => Enoylpimeloyl-[acp] methyl ester. Reaction R10121. No gene is listed for this step.
9. Enoylpimeloyl-[acp] methyl ester => Pimeloyl-[acyl-carrier protein] methyl ester. Enoylpimeloyl-[acp] methyl ester + NADPH + H+ <=> Pimeloyl-[acyl-carrier protein] methyl ester + NADP+ (R10122, EC 1.3.1.10). Catalysed by enoyl-[acyl-carrier protein] reductase I: X793_05815.
10. Pimeloyl-[acyl-carrier protein] methyl ester => Pimeloyl-[acyl-carrier protein]. Reaction R09725. No gene is listed for this step.

[Further reactions]
* Biotin => Biotinyl-5'-AMP. ATP + Biotin <=> Diphosphate + Biotinyl-5'-AMP (R01074, EC 6.3.4.15). Catalysed by BirA family transcriptional regulator, biotin operon repressor / biotin---[acetyl-CoA-carboxylase] ligase: X793_04125.
* Biotinyl-5'-AMP => Holo-[carboxylase]. Biotinyl-5'-AMP + Apo-[carboxylase] <=> AMP + Holo-[carboxylase] (R05145, EC 6.3.4.15). Catalysed by BirA family transcriptional regulator, biotin operon repressor / biotin---[acetyl-CoA-carboxylase] ligase: X793_04125.

Name of this pathway: Biotin metabolism - Dehalococcoides mccartyi CG4
KEGG pathway dmy00780
Class: Metabolism > Metabolism of cofactors and vitamins
